One subsystem of Metabolism of lipids (systemsomicslab/MSLipidMapper), a genome-scale metabolic model of an organism or community that the file does not name: 217 reactions (part 2 of 2).
The model file names no subsystems; reactions are grouped by the subsystem or pathway that their identifiers have in BiGG, VMH, KEGG or MetaCyc, so a group may be only a fragment of its pathway.

reaction | equation | compartment | EC | gene rule | PMID
PC is hydrolyzed to 1-acyl LPC by PLA2[6] | PC [endoplasmic reticulum membrane] + H2O [cytosol] → LCFA(-) [endoplasmic reticulum membrane] + 1-acyl LPC [endoplasmic reticulum membrane] | several | 3.1.1.4 | - | -
PC is hydrolyzed to PA and choline by PLD1/2 | PC [endoplasmic reticulum membrane] + H2O [cytosol] → PA [endoplasmic reticulum membrane] + Cho [cytosol] | several | 3.1.4.4 | - | -
PC is hydrolysed to 2-acyl LPC by PLA2[7] | PC [endoplasmic reticulum membrane] + H2O [cytosol] → LCFA(-) [endoplasmic reticulum membrane] + 2-acyl LPC [endoplasmic reticulum membrane] | several | 3.1.1.32 | - | -
2-acyl LPC is acylated to PC by LPCAT | acyl-CoA [cytosol] + 2-acyl LPC [endoplasmic reticulum membrane] → CoA-SH [cytosol] + PC [endoplasmic reticulum membrane] | several | 2.3.1.52 | - | -
STARD7 transports PC from ER membrane to mitochondrial outer membrane | PC [endoplasmic reticulum membrane] → PC [mitochondrial outer membrane] | several | - | - | -
2-acyl LPC is hydrolyzed to GPCho by PLA2[8] | H2O [cytosol] + 2-acyl LPC [endoplasmic reticulum membrane] → LCFA(-) [endoplasmic reticulum membrane] + GPCho [cytosol] | several | 3.1.1.5 | - | -
PE is hydrolyzed to 2-acyl LPE by PLA2[4] | PE [endoplasmic reticulum membrane] + H2O [cytosol] → LCFA(-) [endoplasmic reticulum membrane] + 2-acyl LPE [endoplasmic reticulum membrane] | several | 3.1.1.32 | - | -
2-acyl LPE is acylated to PE by LPEAT | 2-acyl LPE [endoplasmic reticulum membrane] + acyl-CoA [cytosol] → CoA-SH [cytosol] + PE [endoplasmic reticulum membrane] | several | 2.3.1.52 | - | -
PE is hydrolyzed to 1-acyl LPE by PLA2[2] | PE [endoplasmic reticulum membrane] + H2O [cytosol] → LCFA(-) [endoplasmic reticulum membrane] + 1-acyl LPE [endoplasmic reticulum membrane] | several | 3.1.1.4 | - | -
DGAT2L6,L7P transfer acyl group from acyl-CoA to DAG, forming TAG | acyl-CoA [cytosol] + DAG [endoplasmic reticulum membrane] → CoA-SH [cytosol] + TAG [endoplasmic reticulum membrane] | several | 2.3.1.20 | - | -
2-MAG and DAG are transacylated to TAG by PNPLA2/3 | 2-MAG [endoplasmic reticulum membrane] + DAG [endoplasmic reticulum membrane] → Glycerol [cytosol] + TAG [endoplasmic reticulum membrane] | several | - | - | -
DAG is hydrolyzed to 2-MAG by PNPLA2/3 | DAG [endoplasmic reticulum membrane] + H2O [cytosol] → LCFA(-) [endoplasmic reticulum membrane] + 2-MAG [endoplasmic reticulum membrane] | several | 3.1.1.34 | - | -
2-MAG is hydrolyzed to fatty acid and glycerol by MGLL | 2-MAG [endoplasmic reticulum membrane] + H2O [cytosol] → Glycerol [cytosol] + fatty acid [endoplasmic reticulum membrane] | several | 3.1.1.23 | - | -
2-MAG is transacylated to DAG by PNPLA2/3 | 2 2-MAG [endoplasmic reticulum membrane] → Glycerol [cytosol] + DAG [endoplasmic reticulum membrane] | several | - | - | -
ACER1 hydrolyzes ceramide (endoplasmic reticulum) | H2O [cytosol] + CERA [endoplasmic reticulum membrane] → RCOO- [cytosol] + SPG [cytosol] | several | 3.5.1.23 | - | -
Cholesta-7,24-dien-3beta-ol is desaturated to form cholesta-5,7,24-trien-3beta-ol | CHdOL [endoplasmic reticulum membrane] + H+ [cytosol] + O2 [cytosol] + NADPH [cytosol] → 7dhDESOL [endoplasmic reticulum membrane] + NADP+ [cytosol] + 2 H2O [cytosol] | several | - | - | -
Cholesta-5,7,24-trien-3beta-ol is reduced to desmosterol | H+ [cytosol] + 7dhDESOL [endoplasmic reticulum membrane] + NADPH [cytosol] → DESMOL [endoplasmic reticulum membrane] + NADP+ [cytosol] | several | 1.3.1.21 | - | -
Reduction of desmosterol to cholesterol | DESMOL [endoplasmic reticulum membrane] + H+ [cytosol] + NADPH [cytosol] → NADP+ [cytosol] + CHOL [endoplasmic reticulum membrane] | several | 1.3.1.72 | - | -
ALDH3B2 oxidises HXAL to PALM | NAD+ [cytosol] + H2O [cytosol] + HXAL [lipid droplet] → PALM [lipid droplet] + NADH [cytosol] + H+ [cytosol] | several | 1.2.1.5 | - | -
MFSD2A transports LPC from extracellular region to plasma membrane | Na+ [extracellular region] + LPC (22:6) [extracellular region] → LPC (22:6) [cytosol] + Na+ [cytosol] | several | - | - | -
MLCL is acylated to CL by HADH (IM) | MLCL [mitochondrial inner membrane] + acyl-CoA [mitochondrial matrix] → CoA-SH [mitochondrial matrix] + cardiolipin [mitochondrial inner membrane] | several | - | - | -
OSBPs transport 25OH-CHOL from ER membrane to plasma membrane | 25OH-CHOL [endoplasmic reticulum membrane] → 25OH-CHOL [plasma membrane] | several | - | - | -
PC is hydrolyzed to 1-acyl LPC by PLA2[16] | H2O [extracellular region] + PC [plasma membrane] → LCFA(-) [plasma membrane] + 1-acyl LPC [plasma membrane] | several | 3.1.1.4 | - | -
TNFAIP8 proteins transfer PI(4,5)P2, PI(3,4,5)P3 from cytosolic vesicles to plasma membrane | PI(4,5)P2, PI(3,4,5)P3 [cytoplasmic vesicle membrane] → PI(4,5)P2, PI(3,4,5)P3 [plasma membrane] | several | - | - | -
PA is converted to CDP-DAG by CDS2 | PA [mitochondrial inner membrane] + CTP [mitochondrial matrix] → PPi [mitochondrial matrix] + CDP-DAG [mitochondrial inner membrane] | several | 2.7.7.41 | - | -
FA2H hydroxylates 1,2-saturated fatty acids | 2 CYB5B:Fe2+ [endoplasmic reticulum membrane] + 2-saturated fatty acid [cytosol] + 2 H+ [cytosol] + O2 [cytosol] → 2-OH FA [cytosol] + 2 CYB5B:Fe3+ [endoplasmic reticulum membrane] + H2O [cytosol] | several | - | - | -
PI(4,5)P2, PI(3,4)P2 and PI(3,4,5)P3 are dephosphorylated to PI5P, PI3P and PI(3,4)P by INPP5F at the endosome membrane | PI(4,5)P2, PI(3,4)P2, PI(3,4,5)P3 [early endosome membrane] + H2O [cytosol] → Pi [cytosol] + PI5P, PI3P, PI(3,5)P2 [early endosome membrane] | several | - | - | -
FUT1,2 transfer fucose to gangliosides | GDP-Fuc [Golgi lumen] + GM1,GA1 [Golgi membrane] → Fuc-GM1, Fuc-GA1 [Golgi membrane] + GDP [Golgi lumen] + H+ [Golgi lumen] | several | - | - | -
LIPH, I hydrolyse PA to 2-acyl LPA | PA [plasma membrane] + H2O [extracellular region] → LCFA(-) [plasma membrane] + 2-acyl LPA [plasma membrane] | several | - | - | -
p-Y389,400-RUFY1 translocates from cytosol to early endosome membrane | phospho-rufy1 [cytosol] → phospho-rufy1 [early endosome membrane] | several | - | - | -
PI is phosphorylated to PI4P by PI4K2A/B at the early endosome membrane | ATP [cytosol] + PI [early endosome membrane] → PI4P [early endosome membrane] + ADP [cytosol] | several | 2.7.1.67 | - | -
PI4P is phosphorylated to PI(3,4)P2 by PIK3C2A at the early endosome membrane | ATP [cytosol] + PI4P [early endosome membrane] → ADP [cytosol] + PI(3,4)P2 [early endosome membrane] | several | 2.7.1.154 | - | -
PI(3,4)P2 is dephosphorylated to PI3P by INPP4A/B at the early endosome membrane | H2O [cytosol] + PI(3,4)P2 [early endosome membrane] → PI3P [early endosome membrane] + Pi [cytosol] | several | 3.1.3.66 | - | -
PI3P is dephosphorylated to PI by MTM proteins at the early endosome membrane | PI3P [early endosome membrane] + H2O [cytosol] → PI [early endosome membrane] + Pi [cytosol] | several | 3.1.3.64 | - | -
M6PR transports activated ARSA to the lysosome | active ARSA:Ca2+ [endoplasmic reticulum lumen] → active ARSA:Ca2+ [lysosomal lumen] | several | - | - | -
2-acyl LPI is acylated to PI by MBOAT7 | acyl-CoA [cytosol] + 2-acyl LPI [endoplasmic reticulum membrane] → CoA-SH [cytosol] + PI [endoplasmic reticulum membrane] | several | 2.3.1.52 | - | -
HSD17B7 reduces 5a-cholest-8-en-3-one to ZYMSTNL | H+ [cytosol] + NADPH [cytosol] + 5a-cholest-8-en-3-one [endoplasmic reticulum membrane] → NADP+ [cytosol] + ZYMSTNL [endoplasmic reticulum membrane] | several | 1.1.1.270 | - | -
THEM86B hydrolyses PMCHO, PMETAM | PMCHO, PMETAM [endoplasmic reticulum membrane] + H2O [cytosol] → GPCHO, GPETAM [endoplasmic reticulum membrane] + fatty aldehyde [cytosol] | several | - | - | -
ENPP7 hydrolyzes sphingomyelin | SPHM d18:1 [plasma membrane] + H2O [cytosol] → CERA [plasma membrane] + H+ [cytosol] + ChoP [plasma membrane] | several | 3.1.4.12 | - | -
CERK phosphorylates CERA to form C1P | CERA [plasma membrane] + ATP [cytosol] → ADP [cytosol] + H+ [cytosol] + C1P [plasma membrane] | several | 2.7.1.138 | - | -
ASAH2 hydrolyzes ceramide (plasma membrane) | CERA [plasma membrane] + H2O [cytosol] → SPG [plasma membrane] + RCOO- [cytosol] | several | 3.5.1.23 | - | -
PC:PITPNB is transported from the Golgi membrane to the ER membrane | PC:PITPNB [Golgi membrane] → PC:PITPNB [endoplasmic reticulum membrane] | several | - | - | -
B3GALT4 transfers Gal to gangliosides | GM2,GD2,GA2 [Golgi membrane] + UDP-Gal [Golgi lumen] → UDP [Golgi lumen] + GM1,GD1b,GA1 [Golgi membrane] + H+ [Golgi lumen] | several | 2.4.1.86 | - | -
ST3GAL2,3 transfer Neu5Ac to gangliosides | CMP-Neu5Ac [Golgi lumen] + GM1,GD1b,GA1 [Golgi membrane] → CMP [Golgi lumen] + GD1a,GM1b,GT1b [Golgi membrane] + H+ [Golgi lumen] | several | 2.4.3.4 | - | -
ST8SIA5 transfers Neu5Ac to gangliosides | CMP-Neu5Ac [Golgi lumen] + GM1b,GD1a,GD3,GT1b [Golgi membrane] → CMP [Golgi lumen] + H+ [Golgi lumen] + GQ1b,GT3,GD1c,GT1a [Golgi membrane] | several | 2.4.3.8 | - | -
Cho transports from the extracellular space to the cytosol | Cho [extracellular region] → Cho [cytosol] | several | - | - | -
Translocation of tetracosahexaenoyl-CoA to peroxisomes | ATP [endoplasmic reticulum membrane] + THA-CoA [endoplasmic reticulum lumen] → ADP [endoplasmic reticulum membrane] + THA-CoA [peroxisomal matrix] + PI [endoplasmic reticulum membrane] | several | 7.6.2.4 | - | -
Peroxisomal uptake of very long-chain fatty acyl CoA | ATP [cytosol] + VLCFA-CoA [cytosol] + 2 H2O [cytosol] → CoA-SH [cytosol] + ADP [cytosol] + 2 H+ [cytosol] + VLCFA [peroxisomal matrix] | several | - | - | -
ASA- acetylates PTGS1 | PTGS1 dimer [endoplasmic reticulum membrane] + ASA- [cytosol] → Ac-PTGS1 dimer [endoplasmic reticulum membrane] + ST [cytosol] | several | - | - | -
27-hydroxycholesterol is 7alpha-hydroxylated | H+ [cytosol] + O2 [cytosol] + NADPH [cytosol] + 27HCHOL [endoplasmic reticulum membrane] → Cholest-5-ene-3beta,7alpha,27-triol [endoplasmic reticulum membrane] + NADP+ [cytosol] + H2O [cytosol] | several | - | - | -
Cholest-5-ene-3beta,7alpha,27-triol is oxidized and isomerized to 4-cholesten-7alpha,27-diol-3-one | NAD+ [cytosol] + Cholest-5-ene-3beta,7alpha,27-triol [endoplasmic reticulum membrane] → 4CHOL7a,27DONE [endoplasmic reticulum membrane] + NADH [cytosol] + H+ [cytosol] | several | - | - | -
4-cholesten-7alpha,27-diol-3-one is reduced to 5beta-cholestan-7alpha,27-diol-3-one | 4CHOL7a,27DONE [endoplasmic reticulum membrane] + H+ [cytosol] + NADPH [cytosol] → 5beta-cholestan-7alpha,27-diol-3-one [cytosol] + NADP+ [cytosol] | several | 1.1.1.2 | - | -
CYP8B1 12-hydroxylates 4CHOL7a,27DONE | 4CHOL7a,27DONE [endoplasmic reticulum membrane] + H+ [cytosol] + O2 [cytosol] + NADPH [cytosol] → 4CHOL7a,12a,27TONE [endoplasmic reticulum membrane] + NADP+ [cytosol] + H2O [cytosol] | several | 1.14.14.139 | - | -
4-cholesten-7alpha,12alpha,27-triol-3-one is reduced to 5beta-cholestan-7alpha,12alpha,27-triol-3-one | H+ [cytosol] + 4CHOL7a,12a,27TONE [endoplasmic reticulum membrane] + NADPH [cytosol] → 5beta-cholestan-7alpha,12alpha,27-triol-3-one [cytosol] + NADP+ [cytosol] | several | 1.1.1.2 | - | -
UGCG transfers glucose to ceramide | UDP-Glc [Golgi lumen] + CERA-d18 [Golgi membrane] → UDP [Golgi lumen] + GlcCer [Golgi membrane] + H+ [Golgi lumen] | several | 2.4.1.80 | - | -
B4GALT5/6 transfer Gal to GlcCer | UDP-Gal [Golgi lumen] + GlcCer [Golgi membrane] → LacCer-d18 [Golgi membrane] + UDP [Golgi lumen] + H+ [Golgi lumen] | several | 2.4.1.274 | - | -
B3GNT5 transfers GlcNAc to LacCer | LacCer-d18 [Golgi membrane] + UDP-GlcNAc [Golgi lumen] → UDP [Golgi lumen] + Lc3Cer [Golgi membrane] + H+ [Golgi lumen] | several | 2.4.1.206 | - | -
PI is hydrolyzed to 1-acyl LPI by PLA2[11] | PI [endoplasmic reticulum membrane] + H2O [cytosol] → LCFA(-) [endoplasmic reticulum membrane] + 1-acyl LPI [endoplasmic reticulum membrane] | several | 3.1.1.4 | - | -
1-acyl LPI is acylated to PI by MBOAT7 | 1-acyl LPI [endoplasmic reticulum membrane] + acyl-CoA [cytosol] → CoA-SH [cytosol] + PI [endoplasmic reticulum membrane] | several | 2.3.1.51 | - | -
SAMD8 transfers phosphatidyl from PE onto C16DH CER | PE [endoplasmic reticulum lumen] + C16DH CER [endoplasmic reticulum lumen] → DAG [endoplasmic reticulum membrane] + CPE [endoplasmic reticulum lumen] | several | 2.7.8.48 | - | -
4,4-dimethylcholesta-8(9),24-dien-3beta-ol is oxidized to 4-methyl,4-carboxycholesta-8(9),24-dien-3beta-ol | 3 H+ [cytosol] + 3 O2 [cytosol] + 3 NADPH [cytosol] + 14DMLANOL [endoplasmic reticulum membrane] → 4C4MZYMOL [endoplasmic reticulum membrane] + 3 NADP+ [cytosol] + 4 H2O [cytosol] | several | 1.14.18.9 | - | -
PI(3,5)P2 is dephosphorylated to PI5P by MTM proteins at the late endosome membrane | PI(3,5)P2 [late endosome membrane] + H2O [cytosol] → PI5P [late endosome membrane] + Pi [cytosol] | several | 3.1.3.95 | - | -
STAR mediates CHOL translocation from cytosol to mitochondrial intermembrane space | STARD3:STARD3NL, STARD4,6:CHOL [cytosol] → STARD3:STARD3NL, STARD4,6 [cytosol] + CHOL [mitochondrial inner membrane] | several | - | - | -
Oxidation of cholesterol to 22beta-hydroxycholesterol | NADPH [mitochondrial matrix] + CHOL [mitochondrial inner membrane] + H+ [mitochondrial matrix] + O2 [mitochondrial matrix] → NADP+ [mitochondrial matrix] + H2O [mitochondrial matrix] + 22b-HCHOL [mitochondrial inner membrane] | several | 1.14.15.6 | - | -
Oxidation of 22beta-hydroxycholesterol to 20alpha,22beta-hydroxycholesterol | NADPH [mitochondrial matrix] + H+ [mitochondrial matrix] + O2 [mitochondrial matrix] + 22b-HCHOL [mitochondrial inner membrane] → NADP+ [mitochondrial matrix] + H2O [mitochondrial matrix] + 20a,22b-DHCHOL [mitochondrial inner membrane] | several | 1.14.15.6 | - | -
Squalene 2,3-epoxide cyclizes, forming lanosterol | SQOX [cytosol] → LAN [endoplasmic reticulum membrane] | several | 5.4.99.7 | - | -
DHCR24 reduces LAN to 24,25-dhLAN | LAN [endoplasmic reticulum membrane] + H+ [cytosol] + NADPH [cytosol] → 24,25-dhLAN [endoplasmic reticulum membrane] + NADP+ [cytosol] | several | 1.3.1.72 | - | -
SREBP1A,1C,2 translocates to the nucleus | SREBP1A,1C,2:Importin beta-1 [cytosol] → SREBP1A,1C,2:Importin beta-1 [nucleoplasm] | several | - | - | -
AWAT2 transfers acyl group from acyl-CoA to MAG, forming DAG | MAG [endoplasmic reticulum membrane] + Acyl-CoA [endoplasmic reticulum membrane] → CoA-SH [cytosol] + DAG [endoplasmic reticulum membrane] | several | 2.3.1.22 | - | -
Activation of linoleic acid to linoleoyl-CoA | CoA-SH [endoplasmic reticulum lumen] + ATP [endoplasmic reticulum membrane] + LINA [endoplasmic reticulum lumen] → PPi [endoplasmic reticulum membrane] + LA-CoA [endoplasmic reticulum lumen] + adenosine 5'-monophosphate [endoplasmic reticulum membrane] | several | 6.2.1.3 | - | -
PI(4,5)P2 is dephosphorylated to PI4P by OCRL/INPP5E at the Golgi membrane | H2O [cytosol] + PI(4,5)P2 [Golgi membrane] → PI4P [Golgi membrane] + Pi [cytosol] | several | 3.1.3.36 | - | -
ABCC1,ABCG2 transport C18-S1P to extracellular region | ATP [cytosol] + C18-S1P [cytosol] + H2O [cytosol] → ADP [cytosol] + H+ [cytosol] + Pi [cytosol] + C18-S1P [extracellular region] | several | - | - | -
PLPP1 dephosphorylates extracellular sphingosine-1-phosphate | H2O [extracellular region] + C18-S1P [extracellular region] → sphingosine [cytoplasm] + Pi [extracellular region] | several | - | - | -
HMGCR dimer binds statins | statins [cytosol] + HMGCR dimer [endoplasmic reticulum membrane] → HMGCR dimer:statins [endoplasmic reticulum membrane] | several | - | - | -
PI is phosphorylated to PI3P by PIK3C2A/3 at the early endosome membrane | ATP [cytosol] + PI [early endosome membrane] → PI3P [early endosome membrane] + ADP [cytosol] | several | 2.7.1.137 | - | -
ABHD4 hydrolyses NAPE | NAPE [endoplasmic reticulum membrane] + H2O [cytosol] → GPAEA [endoplasmic reticulum membrane] + acyl group [endoplasmic reticulum membrane] | several | - | - | -
PI is phosphorylated to PI4P by PI4KA/2B at the ER membrane | ATP [cytosol] + PI [endoplasmic reticulum membrane] → ADP [cytosol] + PI4P [endoplasmic reticulum membrane] | several | 2.7.1.67 | - | -
PG is hydrolyzed to 1-acyl LPG by PLA2[16] | H2O [extracellular region] + PG [plasma membrane] → LCFA(-) [plasma membrane] + 1-acyl LPG [plasma membrane] | several | 3.1.1.4 | - | -
DDHD1,2 hydrolyse PA | PA [plasma membrane] + H2O [cytosol] → LCFA(-) [plasma membrane] + 1-acyl LPA [plasma membrane] | several | - | - | -
PTGS2 dimer binds PTGS2 inhibitors | PTGS2 dimer [endoplasmic reticulum membrane] + PTGS2 inhibitors [cytosol] → PTGS2 dimer:PTGS2 inhibitors [endoplasmic reticulum membrane] | several | - | - | -
DLCL is acylated to MLCL by LCLAT1 (ER) | acyl-CoA [cytosol] + DLCL [endoplasmic reticulum membrane] → CoA-SH [cytosol] + MLCL [endoplasmic reticulum membrane] | several | - | - | -
MLCL is acylated to CL by LCLAT1 (ER) | acyl-CoA [cytosol] + MLCL [endoplasmic reticulum membrane] → CL [endoplasmic reticulum membrane] + CoA-SH [cytosol] | several | - | - | -
GAL3ST1 transfers sulfate to GalCer,LacCer | PAPS [Golgi lumen] + GalCer,LacCer [Golgi membrane] → SM3,SM4 [Golgi membrane] + PAP [Golgi lumen] + H+ [Golgi lumen] | several | 2.8.2.11 | - | -
FITM1 binds TAGs | fitm1 [endoplasmic reticulum membrane] + TAG [cytosol] → FITM1:TAGs [endoplasmic reticulum membrane] | several | - | - | -
ASA- acetylates PTGS2 | PTGS2 dimer [endoplasmic reticulum membrane] + ASA- [cytosol] → Ac-PTGS2 dimer [endoplasmic reticulum membrane] + ST [cytosol] | several | - | - | -
B4GALNT1 dimer transfers GalNAc to gangliosides | UDP-GalNAc [Golgi lumen] + GD3,GM3,GT3,SM3,LacCer [Golgi membrane] → GD2,GM2, GA2,GT2,SM2 [Golgi membrane] + UDP [Golgi lumen] + H+ [Golgi lumen] | several | 2.4.1.92 | - | -
SMPD2 and 3 hydrolyze sphingomyelin (plasma membrane) | SPHM d18:1 [plasma membrane] + H2O [cytosol] → CERA [plasma membrane] + H+ [cytosol] + ChoP [plasma membrane] | several | 3.1.4.12 | - | -
MLCL is hydrolyzed to DLCL by PLA2G4A (IM) | H2O [mitochondrial matrix] + MLCL [mitochondrial inner membrane] → DLCL [mitochondrial inner membrane] + LCFA(-) [mitochondrial inner membrane] | several | 3.1.1.4 | - | -
ACER3 hydrolyzes phytoceramide | phytoceramide-C16 [endoplasmic reticulum membrane] + H2O [cytosol] → RCOO- [cytosol] + phytosphingosine [cytosol] | several | 3.5.1.23 | - | -
PLPP1,2,3 dephosphorylate cytosolic sphingosine-1-phosphate | C18-S1P [cytosol] + H2O [cytosol] → sphingosine [cytoplasm] + Pi [cytosol] | several | - | - | -
CYP19A1 binds Aromatase inhibitors | Aromatase inhibitors [cytosol] + CYP19A1 [endoplasmic reticulum membrane] → CYP19A1:Aromatase inhibitors [endoplasmic reticulum membrane] | several | - | - | -
PI is hydrolyzed to 1-acyl LPI by PLA2[15] | H2O [extracellular region] + PI [plasma membrane] → LCFA(-) [plasma membrane] + 1-acyl LPI [plasma membrane] | several | 3.1.1.4 | - | -
PI is phosphorylated to PI3P by PIK3C2A/3 at the Golgi membrane | ATP [cytosol] + PI [Golgi membrane] → ADP [cytosol] + PI3P [Golgi membrane] | several | 2.7.1.137 | - | -
25(R) DHCA-CoA is translocated from the cytosol to the peroxisome | ATP [cytosol] + 25(R) DHCA-CoA [cytosol] + H2O [cytosol] → 25(R) DHCA-CoA [peroxisomal matrix] + ADP [cytosol] + H+ [cytosol] + Pi [cytosol] | several | - | - | -
SRD5A2 binds SRD5A2 inhibitors | SRD5A2 inhibitors [cytosol] + srd5a2 [endoplasmic reticulum membrane] → SRD5A2:SRD5A2 inhibitors [endoplasmic reticulum membrane] | several | - | - | -
NEU3 cleaves GM3 to form LacCer (plasma membrane) | GM3 [plasma membrane] + H2O [cytosol] → Neu5Ac [cytosol] + LacCer [plasma membrane] | several | 3.2.1.18 | - | -
TMEM55B translocates to the nucleus | pip4p1 [late endosome membrane] → pip4p1 [nucleoplasm] | several | - | - | -
2-acyl LPG is acylated to PG by LPGAT | acyl-CoA [cytosol] + 2-acyl LPG [endoplasmic reticulum membrane] → CoA-SH [cytosol] + PG [endoplasmic reticulum membrane] | several | 2.3.1.52 | - | -
PG is hydrolyzed to 2-acyl LPG by PLA2[14] | PG [endoplasmic reticulum membrane] + H2O [cytosol] → LCFA(-) [endoplasmic reticulum membrane] + 2-acyl LPG [endoplasmic reticulum membrane] | several | 3.1.1.32 | - | -
PG is hydrolyzed to 1-acyl LPG by PLA2[1] | PG [endoplasmic reticulum membrane] + H2O [cytosol] → LCFA(-) [endoplasmic reticulum membrane] + 1-acyl LPG [endoplasmic reticulum membrane] | several | 3.1.1.4 | - | -
1-acyl LPG is acylated to PG by LPGAT | acyl-CoA [cytosol] + 1-acyl LPG [endoplasmic reticulum membrane] → CoA-SH [cytosol] + PG [endoplasmic reticulum membrane] | several | 2.3.1.51 | - | -
SLC25A20 exports excess acyl-CAR | Acyl-CAR [mitochondrial matrix] + CAR [mitochondrial intermembrane space] → CAR [mitochondrial matrix] + Acyl-CAR [mitochondrial intermembrane space] | several | - | - | -
Exchange of acylcarnitine and carnitine across the inner mitochondrial membrane | CAR [mitochondrial matrix] + Acyl-CAR [mitochondrial intermembrane space] → Acyl-CAR [mitochondrial matrix] + CAR [mitochondrial intermembrane space] | several | - | - | -
CPT1B transfers PALM to CAR | PALM-CoA [cytosol] + CAR [mitochondrial intermembrane space] → CoA-SH [cytosol] + L-PCAR [mitochondrial intermembrane space] | several | 2.3.1.21 | - | -
SLC51A:SLC51B transports bile salts from cytosol to extracellular region | bile salts and acids [cytosol] → bile salts and acids [extracellular region] | several | - | - | -
SLC10A2 transports bile salts and acids and Na+ from extracellular region to cytosol | Na+ [extracellular region] + bile salts and acids [extracellular region] → bile salts and acids [cytosol] + Na+ [cytosol] | several | - | - | -
ABCC3 transports bile salts from cytosol to extracellular region | ATP [cytosol] + bile salts and acids [cytosol] → bile salts and acids [extracellular region] + ADP [cytosol] + Pi [cytosol] | several | - | - | -
SLC10A1 co-transport bile salts and Na+ from extracellular region to cytosol | 2 Na+ [extracellular region] + bile salts and acids [extracellular region] → bile salts and acids [cytosol] + 2 Na+ [cytosol] | several | - | - | -

Subsystem: Transport